One subsystem of AAA028K15 (celawson87/reverseEcology), a genome-scale metabolic model of an organism or community that the file does not name: 6 reactions and 7 genes.
The model file names no subsystems; reactions are grouped by the subsystem or pathway that their identifiers have in BiGG, VMH, KEGG or MetaCyc, so a group may be only a fragment of its pathway.

1. GMP:pyrophosphate phosphoribosyltransferase, EC 2.4.2.22, 2.4.2.7, 2.4.2.8
   PRPP + Guanine -> GMP  (cytosol)
   Genes: AAA028K15_CDS_649

2. Xanthine:NAD+ oxidoreductase, EC 1.17.1.4
   HYXN <-> XAN  (cytosol)
   Genes: AAA028K15_CDS_595 or (AAA028K15_CDS_638 or AAA028K15_CDS_597) or AAA028K15_CDS_596

3. xanthine:NAD+ oxidoreductase, EC 1.1.1.204, 1.17.1.4
   XAN -> Urate  (cytosol)
   Genes: AAA028K15_CDS_595 and (AAA028K15_CDS_638 or AAA028K15_CDS_597) and AAA028K15_CDS_596

4. XMP:pyrophosphate phosphoribosyltransferase, EC 2.4.2.22, 2.4.2.8
   PRPP + XAN -> XMP  (cytosol)
   Genes: AAA028K15_CDS_649

5. Guanine aminohydrolase, EC 3.5.4.3
   Guanine -> XAN  (cytosol)
   Genes: AAA028K15_CDS_497

6. dGTP triphosphohydrolase, EC 3.1.5.1
   dGTP <-> Deoxyguanosine + Triphosphate  (cytosol)
   Genes: AAA028K15_CDS_707

Subsystem: Purine metabolism